Benzoate degradation - Synechocystis sp. PCC 6803 PCC-N
KEGG pathway sys00362
Organism: Synechocystis sp. PCC 6803 PCC-N (Prokaryotes > Bacteria > Cyanobacteriota > Synechocystis)
Genes are placed on KEGG's reference pathway by orthology. The organism may not use every step.
Class: Metabolism > Xenobiotics biodegradation and metabolism

## Reactions
* 2-Carboxy-2,5-dihydro-5-oxofuran-2-acetate <=> 2-Oxo-2,3-dihydrofuran-5-acetate. 2-Carboxy-2,5-dihydro-5-oxofuran-2-acetate <=> 2-Oxo-2,3-dihydrofuran-5-acetate + CO2 (R03470, EC 4.1.1.44). Catalysed by 4-carboxymuconolactone decarboxylase: slr1853 (SYNPCCN_1073).
* Acetoacetyl-CoA => Acetyl-CoA. 2 Acetyl-CoA <=> CoA + Acetoacetyl-CoA (R00238, EC 2.3.1.9). Catalysed by acetyl-CoA C-acetyltransferase: thl (SYNPCCN_1305).
